AGORA2 Staphylococcus aureus M0375: Starch and sucrose metabolism
Organism: Staphylococcus aureus M0375
5 reactions and 3 genes.

1. beta-fructofuranosidase, EC 3.2.1.26
   H2O + Sucrose 6-phosphate → D-Fructose + D-Glucose 6-phosphate  (cytosol)

2. Alpha-Glucosidase, EC 3.2.1.20
   H2O + Maltose → 2 D-glucose  (cytosol)
   Genes: UI5_RS15520

3. maltose-6-phosphate hydrolase, EC 3.2.1.122
   H2O + Maltose 6-phosphate → D-Glucose 6-phosphate + D-glucose  (cytosol)

4. maltose O-acetyltransferase, EC 2.3.1.79
   Acetyl-CoA + Maltose ⇌ Acetyl-maltose + CoA  (cytosol)
   Genes: UI5_RS06050

5. trehalose-6-phosphate hydrolase, EC 3.2.1.93
   H2O + alpha,alpha-Trehalose 6-phosphate → D-Glucose 6-phosphate + D-glucose  (cytosol)
   Genes: UI5_RS08955